PORPHYRIN METABOLISM in an organism or community that the file does not name
Subsystem of reduced_model_S16 (LewisLabUCSD/iCHO3K), a genome-scale metabolic model of an organism or community that the file does not name. It holds 15 reactions and 15 genes.

1. 5-Aminolevulinate mitochondrial transport
   5-amino-4-oxopentanoate [cytosol] <-> 5-amino-4-oxopentanoate [mitochondrion]
   Genes: Slc25a38

2. Fe(III) reduction (ascorbate)
   l-ascorbate + 2 iron (fe3+) -> 2 H+ + dehydroascorbate + 2 iron (fe2+)  (extracellular space)
   Genes: LOC100767807

3. Heme oxygenase 1, EC 1.14.99.3
   5 H+ + 3 o2 + 3 NADPH + protoheme c34h30fen4o4 -> 3 h2o + 3 NADP+ + carbon monoxide + biliverdin cytosol + iron (fe2+)  (cytosol)
   Genes: Hmox1 or Hmox2

4. Nad(p)h biliverdin reductase, EC 1.3.1.24
   H+ + NADPH + biliverdin cytosol -> NADP+ + bilirubin cytosol  (cytosol)
   Genes: Blvrb or Blvra

5. Nadh biliverdin reductase, EC 1.3.1.24
   H+ + NADH + biliverdin cytosol -> NAD+ + bilirubin cytosol  (cytosol)
   Genes: Blvrb or Blvra

6. porphobilinogen synthase, EC 4.2.1.24
   2 5-amino-4-oxopentanoate -> H+ + 2 h2o + porphobilinogen  (cytosol)
   Genes: Alad

7. hydroxymethylbilane synthase, EC 2.5.1.61, 4.3.1.8
   h2o + 4 porphobilinogen -> 4 ammonium + hydroxymethylbilane  (cytosol)
   Genes: Hmbs

8. uroporphyrinogen-III synthase, EC 4.2.1.75
   hydroxymethylbilane -> h2o + uroporphyrinogen iii  (cytosol)
   Genes: Uros

9. uroporphyrinogen decarboxylase (uroporphyrinogen III), EC 4.1.1.37
   4 H+ + uroporphyrinogen iii -> 4 co2 + coproporphyrinogen iii  (cytosol)
   Genes: Urod

10. coproporphyrinogen oxidase (O2 required), EC 1.3.3.3
   2 H+ + o2 + coproporphyrinogen iii -> 2 h2o + 2 co2 + protoporphyrinogen ix  (cytosol)
   Genes: Cpox

11. GAUGE-R03222
   3 o2 + protoporphyrinogen ix <-> 3 hydrogen peroxide + protoporphyrin  (cytosol)
   Genes: Ppox

12. protoporphyrinogen IX mitochondrial transport
   protoporphyrinogen ix [cytosol] <-> protoporphyrinogen ix [mitochondrion]
   Genes: Tmem14c

13. protoporphyrinogen oxidase, mitochondrial, EC 1.3.3.4
   3 o2 + 2 protoporphyrinogen ix -> 6 h2o + 2 protoporphyrin  (mitochondrion)
   Genes: Ppox

14. Ferrochelatase, mitochondrial, EC 4.99.1.1
   iron (fe2+) + protoporphyrin -> 2 H+ + protoheme c34h30fen4o4  (mitochondrion)
   Genes: Fech

15. NADH:cob(III)alamine oxidoreductase, EC 1.16.1.3
   H+ + NADH + 2 aquacob(iii)alamin -> 2 h2o + NAD+ + 2 cob ii alamin c62h88con13o14p  (cytosol)
   Genes: Mtrr